Generated by homology with MetaCyc database (JunGeng/Microbiota-D3): superpathway of fermentation (Chlamydomonas reinhardtii)
Organism: Lachnospiraceae bacterium
5 reactions and 14 genes.

reaction | equation | compartment | EC | gene rule | PMID
acetate kinase | acetate + ATP <=> acetyl phosphate + ADP | system | 2.7.2.1 | WP_009256030.1 or WP_009256456.1 | -
phosphate acetyltransferase;phosphotransacetylase | acetyl-CoA + phosphate <=> acetyl phosphate + CoA | system | 2.3.1.8 | WP_009256457.1 or WP_025483877.1 | -
Fe hydrogenase;Ech hydrogenase | H2 + 2 Oxidized-ferredoxins <=> 2 H+ + 2 Reduced-ferredoxins | system | 1.12.7.2 | WP_009250247.1 or WP_009253168.1 or WP_009253170.1 or WP_009253171.1 or WP_009253172.1 or WP_009256312.1 or WP_009256314.1 or WP_009256315.1 | -
pyruvate formate-lyase;pyruvate formate lyase | acetyl-CoA + formate <=> CoA + pyruvate | system | 2.3.1.54 | WP_009251948.1 | -
D-lactate dehydrogenase | NADH + H+ + pyruvate => (R)-lactate + NAD+ | system | 1.1.1.28 | WP_009254793.1 | -